One subsystem of Model Exported from COBRA Toolbox (emilpaulitz/PCM), a genome-scale metabolic model of an organism or community that the file does not name: 4 reactions and 6 genes.

reaction | equation | compartment | EC | gene rule | PMID
Chorismate pyruvatemutase | Chorismate <-> Prephenate | chloroplast | 5.4.99.5 | - | -
L-arogenate:2-oxoglutarate aminotransferase | Oxaloacetate + Arogenate <-> Aspartate + Prephenate | chloroplast | 2.6.1.57, 2.6.1.78 | LOC102601259 | -
AGN dehydratase | H+, proton + Arogenate -> H2O, water + CO2, carbon dioxide + Phenylalanine | chloroplast | 4.2.1.91 | LOC102579641 or LOC102599370 or LOC102602486 or lcl_NW_006239016.1_prot_XP_006347226.1_11503 or lcl_NW_006239029.1_prot_XP_006349131.2_13764 | -
L-arogenate hydro-lyase (decarboxylating; L-phenylalanine-forming) | H+, proton + Arogenate -> H2O, water + CO2, carbon dioxide + Phenylalanine | chloroplast | 4.2.1.51, 4.2.1.91 | LOC102579641 or LOC102599370 or LOC102602486 or lcl_NW_006239016.1_prot_XP_006347226.1_11503 or lcl_NW_006239029.1_prot_XP_006349131.2_13764 | -

Genes: LOC102579641, LOC102599370, LOC102602486, lcl_NW_006239016.1_prot_XP_006347226.1_11503, lcl_NW_006239029.1_prot_XP_006349131.2_13764, LOC102601259

Subsystem: MetaCyc:L-phenylalanine biosynthesis II